One subsystem of S1SBMLmodel (MolecularBioinformatics/NAD-GSMM), a genome-scale metabolic model of Homo sapiens: 3 reactions and 2 genes.

reaction | equation | compartment | EC | gene rule | PMID
APAT2rm beta-Alanine + 2-Oxoglutarate --> 3-Oxopropanoate + L-Glutamate | 2-Oxoglutarate + beta-Alanine ⇌ L-Glutamate + 3-Oxopropanoate | unknownCompartment2 | 2.6.1.19 | ABAT | -
MMSAD3m 3-Oxopropanoate + CoA + NAD+ --> Acetyl-CoA + CO2 + NADH + H+ | CoA + 3-Oxopropanoate + NAD → Acetyl-CoA + CO2 + NADH | unknownCompartment2 | 1.2.1.18 | ALDH6A1 | -
MMSAD3m2 MitoCore 3-Oxopropanoate + CoA + NADP+ --> Acetyl-CoA + CO2 + NADPH + H+ | CoA + 3-Oxopropanoate + NADP → Acetyl-CoA + CO2 + NADPH | unknownCompartment2 | 1.2.1.18 | ALDH6A1 | -

Subsystem: Beta-alanine degradation